Cardiolipin Biosynthesis CL(15:0/i-16:0/18:0/23:0) (SMP0205162)

Organism: Homo sapiens
Category: Metabolic

Summary:
Cardiolipin (CL) is an important component of the inner mitochondrial membrane where it constitutes about 20% of the total lipid composition. It is essential for the optimal function of numerous enzymes that are involved in mitochondrial energy metabolism (Wikipedia). Cardiolipin biosynthesis occurs mainly in the mitochondria, but there also exists an alternative synthesis route for CDP-diacylglycerol that takes place in the endoplasmic reticulum. This second route may supplement this pathway. All membrane-localized enzymes are coloured dark green in the image. First, dihydroxyacetone phosphate (or glycerone phosphate) from glycolysis is used by the cytosolic enzyme glycerol-3-phosphate dehydrogenase [NAD(+)] to synthesize sn-glycerol 3-phosphate. Second, the mitochondrial outer membrane enzyme glycerol-3-phosphate acyltransferase esterifies an acyl-group to the sn-1 position of sn-glycerol 3-phosphate to form 1-acyl-sn-glycerol 3-phosphate (lysophosphatidic acid or LPA). Third, the enzyme 1-acyl-sn-glycerol-3-phosphate acyltransferase converts LPA into phosphatidic acid (PA or 1,2-diacyl-sn-glycerol 3-phosphate) by esterifying an acyl-group to the sn-2 position of the glycerol backbone. PA is then transferred to the inner mitochondrial membrane to continue cardiolipin synthesis. Fourth, magnesium-dependent phosphatidate cytidylyltransferase catalyzes the conversion of PA into CDP-diacylglycerol. Fifth, CDP-diacylglycerol--glycerol-3-phosphate 3-phosphatidyltransferase synthesizes phosphatidylglycerophosphate (PGP). Sixth, phosphatidylglycerophosphatase and protein-tyrosine phosphatase dephosphorylates PGP to form phosphatidylglycerol (PG). Last, cardiolipin synthase catalyzes the synthesis of cardiolipin by transferring a phosphatidyl group from a second CDP-diacylglycerol to PG. It requires a divalent metal cation cofactor.

References:
PMID 16678169, PMID 21173190, PMID 22409430, PMID 16460752, PMID 24549054, PMID 7772607, PMID 14702039, PMID 17974005